One subsystem of 61647.65 (emmamglass/ProbioticsAndWomensHealth), a genome-scale metabolic model of Pluralibacter gergoviae: 18 reactions and 19 genes.
The model file names no subsystems; reactions are grouped by the subsystem or pathway that their identifiers have in BiGG, VMH, KEGG or MetaCyc, so a group may be only a fragment of its pathway.
The model names genes by KEGG entries, such as pge:LG71_04865. These are probably homologs, not this organism's own genes.

- NADP + 2,3-Dihydroxy-isovalerate <=> NADPH + H+ + 2-Oxo-3-hydroxyisovalerate in the cytosol. (R)-2,3-Dihydroxy-3-methylbutanoate:NADP+ oxidoreductase (EC 1.1.1.86), encoded by pge:LG71_04865.
- (2S)-2-hydroxy-2-methyl-3-oxobutanoate <=> 2-Oxo-3-hydroxyisovalerate in the cytosol. (S)-2-Acetolactate methylmutase (EC 1.1.1.86, 5.4.99.3), encoded by pge:LG71_04865.
- 2,3-Dihydroxy-3-methylvalerate + NADP <=> NADPH + H+ + (R)-3-Hydroxy-3-methyl-2-oxopentanoate in the cytosol. (R)-2,3-Dihydroxy-3-methylpentanoate:NADP+ oxidoreductase (EC 1.1.1.86), encoded by pge:LG71_04865.
- 2-Aceto-2-hydroxybutanoate <=> (R)-3-Hydroxy-3-methyl-2-oxopentanoate in the cytosol. (S)-2-Aceto-2-hydroxybutanoate:NADP+ oxidoreductase (isomerizing) (EC 1.1.1.86, 5.4.99.3), encoded by pge:LG71_04865.
- 2,3-Dihydroxy-3-methylvalerate => H2O + 3MOP in the cytosol. Dihydroxy-Acid Dehydratase (EC 4.2.1.9), encoded by pge:LG71_04850.
- L-Isoleucine + H2O + NAD <=> 3MOP + NADH + NH3 + H+ in the cytosol. L-Isoleucine:NAD+ oxidoreductase(deaminating) (EC 1.4.1.9), encoded by blas:BSY18_22.
- L-Valine + Pyruvate <=> L-Alanine + 3-Methyl-2-oxobutanoate in the cytosol. Valine--Pyruvate Aminotransferase (EC 2.6.1.66), encoded by pge:LG71_02105 or lhk:LHK_02491 or pge:LG71_11950.
- H2O + Acetyl-CoA + 3-Methyl-2-oxobutanoate => CoA + H+ + 2-Isopropylmalate in the cytosol. 2-Isopropylmalate Synthase (EC 2.3.3.13, 4.1.3.12), encoded by pge:LG71_24705 or pge:LG71_09890.
- 2-Isopropylmalate <=> 2-Isopropylmaleate + H2O in the cytosol. Isopropylmalate Isomerase (EC 4.2.1.33), encoded by pge:LG71_24715 or pge:LG71_24720.
- 3-Isopropylmalate <=> H2O + 2-Isopropylmaleate in the cytosol. Isopropylmalate Isomerase (EC 4.2.1.33), encoded by pge:LG71_24715 or pge:LG71_24720.
- D-Citramalate <=> H2O + Citraconate in the cytosol. (R)-2-Methylmalate Hydro-Lyase (EC 4.2.1.35), encoded by pge:LG71_24715 or pge:LG71_24720.
- Citraconate + H2O <=> D-erythro-3-Methylmalate in the cytosol. 2-methylmaleate hydratase, encoded by pge:LG71_24715 or pge:LG71_24720.
- NAD + D-erythro-3-Methylmalate => NADH + CO2 + 2-Oxobutyrate in the cytosol. (2R,3S)-3-methylmalate:NAD+ oxidoreductase (EC 1.1.1.85), encoded by pge:LG71_24710.
- Pyruvate + H+ + 2-Oxobutyrate <=> CO2 + 2-Aceto-2-hydroxybutanoate in the cytosol. Acetolactate Synthase (EC 2.2.1.6), encoded by pge:LG71_04030 or pge:LG71_04025 or rub:GBA63_11955 or pge:LG71_00125 or pge:LG71_24690 or pge:LG71_04835 or pge:LG71_24695 or pge:LG71_04840.
- 2 Pyruvate + H+ => CO2 + (2S)-2-hydroxy-2-methyl-3-oxobutanoate in the cytosol. (S)-2-acetolactate pyruvate-lyase (carboxylating) (EC 2.2.1.6, 4.1.3.18), encoded by pge:LG71_04030 or pge:LG71_04025 or rub:GBA63_11955 or pge:LG71_00125 or pge:LG71_24690 or pge:LG71_04835 or pge:LG71_24695 or pge:LG71_04840.
- (2S)-2-hydroxy-2-methyl-3-oxobutanoate + NADPH + H+ <=> (2R)-2,3-dihydroxy-3-methylbutanoate + NADP in the cytosol. (R)-2,3-Dihydroxy-3-methylbutanoate:NADP+ oxidoreductase (isomerizing) (EC 1.1.1.86), encoded by pge:LG71_04865.
- (2R)-2,3-dihydroxy-3-methylbutanoate => H2O + 3-Methyl-2-oxobutanoate in the cytosol. (R)-2,3-Dihydroxy-3-methylbutanoate hydro-lyase (EC 4.2.1.9), encoded by pge:LG71_04850.
- NAD + 3-Isopropylmalate <=> 2-isopropyl-3-oxosuccinate + NADH + H+ in the cytosol. (2R,3S)-3-isopropylmalate:NAD+ oxidoreductase (EC 1.1.1.85), encoded by pge:LG71_24710.

Genes: pge:LG71_04865, pge:LG71_04850, pge:LG71_02105, lhk:LHK_02491, pge:LG71_11950, pge:LG71_24715, pge:LG71_24720, pge:LG71_04030, pge:LG71_04025, rub:GBA63_11955, pge:LG71_00125, pge:LG71_24690, pge:LG71_04835, pge:LG71_24695, pge:LG71_04840, pge:LG71_24705, pge:LG71_09890, pge:LG71_24710, blas:BSY18_22

Subsystem: Valine, leucine and isoleucine biosynthesis